KBase model GCF_000317975.2: Fatty acid elongation
Organism: Carnobacterium maltaromaticum LMA28
6 reactions and 1 gene.
The model file names no subsystems; reactions are grouped by the subsystem or pathway that their identifiers have in BiGG, VMH, KEGG or MetaCyc, so a group may be only a fragment of its pathway.

1. Hexanoyl-CoA:acetyl-CoA C-acyltransferase, EC 2.3.1.16
   Acetyl-CoA + Hexanoyl-CoA <=> CoA + 3-Oxooctanoyl-CoA  (cytosol)
   Genes: BN424_RS14980

2. Octanoyl-CoA:acetyl-CoA C-acyltransferase, EC 2.3.1.16
   Acetyl-CoA + Octanoyl-CoA <=> CoA + 3-Oxodecanoyl-CoA  (cytosol)
   Genes: BN424_RS14980

3. myristoyl-CoA:acetylCoA C-myristoyltransferase, EC 2.3.1.155, 2.3.1.16
   Acetyl-CoA + Myristoyl-CoA <=> CoA + 3-Oxopalmitoyl-CoA  (cytosol)
   Genes: BN424_RS14980

4. Decanoyl-CoA:acetyl-CoA C-acyltransferase, EC 2.3.1.16
   Acetyl-CoA + Decanoyl-CoA <=> CoA + 3-Oxododecanoyl-CoA  (cytosol)
   Genes: BN424_RS14980

5. butanoyl-CoA:acetyl-CoA C-butanoyltransferase, EC 2.3.1.16, 2.3.1.9
   Acetyl-CoA + Butyryl-CoA <=> CoA + 3-Oxohexanoyl-CoA  (cytosol)
   Genes: BN424_RS14980 or BN424_RS14980

6. Lauroyl-CoA:acetyl-CoA C-acyltransferase, EC 2.3.1.16
   Acetyl-CoA + Lauroyl-CoA <=> CoA + 3-Oxotetradecanoyl-CoA  (cytosol)
   Genes: BN424_RS14980